Glycolysis / Gluconeogenesis in Wolbachia endosymbiont of Drosophila simulans wNo
Subsystem of KBase model GCF_000376585.1, a genome-scale metabolic model of Wolbachia endosymbiont of Drosophila simulans wNo. It holds 9 reactions and 8 genes.
The model file names no subsystems; reactions are grouped by the subsystem or pathway that their identifiers have in BiGG, VMH, KEGG or MetaCyc, so a group may be only a fragment of its pathway.

1. D-Glyceraldehyde-3-phosphate:NAD+ oxidoreductase(phosphorylating), EC 1.2.1.12, 1.2.1.59
   NAD + Phosphate + Glyceraldehyde3-phosphate ⇌ NADH + H+ + 1,3-Bisphospho-D-glycerate  (cytosol)
   Genes: WNO_RS05170

2. ATP:3-phospho-D-glycerate 1-phosphotransferase, EC 2.7.2.3
   ATP + 3-Phosphoglycerate ⇌ ADP + 1,3-Bisphospho-D-glycerate  (cytosol)
   Genes: WNO_RS02565

3. D-glyceraldehyde-3-phosphate aldose-ketose-isomerase, EC 5.3.1.1
   Glyceraldehyde3-phosphate ⇌ Glycerone-phosphate  (cytosol)
   Genes: WNO_RS01045

4. acetyl-CoA:enzyme N6-(dihydrolipoyl)lysine S-acetyltransferase, EC 2.3.1.12
   Acetyl-CoA + Dihydrolipoamide ⇌ CoA + S-Acetyldihydrolipoamide  (cytosol)
   Genes: WNO_RS02350

5. 2-(alpha-Hydroxyethyl)thiamine diphosphate:lipoamide, EC 1.2.4.1
   Lipoamide + 2-Hydroxyethyl-ThPP ⇌ TPP + S-Acetyldihydrolipoamide  (cytosol)
   Genes: WNO_RS05700 and WNO_RS00185

6. pyruvate:thiamin diphosphate acetaldehydetransferase (decarboxylating), EC 1.2.4.1, 2.2.1.6, 4.1.1.1
   Pyruvate + TPP + H+ → CO2 + 2-Hydroxyethyl-ThPP  (cytosol)
   Genes: WNO_RS05700 and WNO_RS00185

7. 2-Phospho-D-glycerate 2,3-phosphomutase, EC 5.4.2.1, 5.4.2.11, 5.4.2.12
   2-Phospho-D-glycerate ⇌ 3-Phosphoglycerate  (cytosol)
   Genes: WNO_RS01260

8. 2-phospho-D-glycerate hydro-lyase (phosphoenolpyruvate-forming), EC 4.2.1.11
   2-Phospho-D-glycerate ⇌ H2O + Phosphoenolpyruvate  (cytosol)
   Genes: WNO_RS04985

9. alpha-D-Glucose 1-phosphate 1,6-phosphomutase, EC 5.4.2.2, 5.4.2.5
   D-glucose-6-phosphate → Glucose-1-phosphate  (cytosol)